Valine, leucine and isoleucine degradation in Mannheimia haemolytica M42548
Subsystem of Path2Models BMID000000142234, a genome-scale metabolic model of Mannheimia haemolytica M42548. It holds 11 reactions and 8 genes.
The model assigns no subsystems; reactions are grouped by the KEGG pathway of their KEGG reaction, so a group may be only a fragment of its pathway. Arrows are two-way because the pipeline did not curate directions.

reaction | equation | compartment | EC | gene rule | PMID
L-Isoleucine:oxygen oxidoreductase (deaminating) | H2O + L-isoleucine zwitterion + dioxygen <-> NH4(+) + hydrogen peroxide + (S)-3-methyl-2-oxovalerate | intracellular | 1.4.3.2 | MHH_c27380 | -
L-Isoleucine:2-oxoglutarate aminotransferase | 2-oxoglutarate + L-isoleucine zwitterion <-> (S)-3-methyl-2-oxovalerate + L-glutamate | intracellular | 2.6.1.42, 2.6.1.67 | MHH_c27380 | -
R07603 | 2 H(+) + (S)-3-methyl-2-oxovalerate + Thiamine diphosphate <-> CO(2) + 2-Methyl-1-hydroxybutyl-TPP | intracellular | 1.2.4.4 | MHH_c22030 | -
R07604 | H(+) + [Dihydrolipoyllysine-residue (2-methylpropanoyl)transferase] S-(2-methylbutanoyl)dihydrolipoyllysine + Thiamine diphosphate <-> 2-Methyl-1-hydroxybutyl-TPP + Enzyme N6-(lipoyl)lysine | intracellular | 1.2.4.4 | MHH_c22030 | -
enzyme N6-(dihydrolipoyl)lysine:NAD+ oxidoreductase | H(+) + NADH(2-) + Enzyme N6-(lipoyl)lysine <-> dihydrolipoylprotein + NAD(+) | intracellular | 1.8.1.4 | MHH_c22030 or MHH_c18290 or MHH_c18300 or MHH_c22040 or MHH_c22050 | -
(S)-2-methylbutanoyl-CoA:enzyme N6-(dihydrolipoyl)lysine S-(2-methylbutanoyl)transferase | dihydrolipoylprotein + 2-methylbutanoyl-CoA <-> CoA + [Dihydrolipoyllysine-residue (2-methylpropanoyl)transferase] S-(2-methylbutanoyl)dihydrolipoyllysine | intracellular | 2.3.1.168 | MHH_c22030 | -
(S)-Methylmalonate semialdehyde:NAD+ oxidoreductase (CoA-propanoylating) | CoA + NAD(+) + (S)-methylmalonate semialdehyde <-> NADH(2-) + CO(2) + propionyl-CoA(4-) | intracellular | 1.2.1.27 | MHH_c07800 | -
L-leucine:NAD+ oxidoreductase (deaminating) | H(+) + NADH(2-) + NH4(+) + 4-methyl-2-oxopentanoate <-> L-leucine zwitterion + H2O + NAD(+) | intracellular | 1.4.1.9 | MHH_c27380 | -
L-Leucine:2-oxoglutarate aminotransferase | 4-methyl-2-oxopentanoate + L-glutamate <-> L-leucine zwitterion + 2-oxoglutarate | intracellular | 2.6.1.42, 2.6.1.6, 2.6.1.67 | MHH_c27380 | -
L-Valine:2-oxoglutarate aminotransferase | 3-methyl-2-oxobutanoate + L-glutamate <-> L-valine zwitterion + 2-oxoglutarate | intracellular | 2.6.1.42, 2.6.1.6 | MHH_c27380 or MHH_c26730 | -
L-Valine:NAD+ oxidoreductase(deaminating) | H(+) + NADH(2-) + NH4(+) + 3-methyl-2-oxobutanoate <-> L-valine zwitterion + H2O + NAD(+) | intracellular | 1.4.1.23, 1.4.1.9 | MHH_c26730 or MHH_c27380 | -